Path2Models BMID000000140333: Nitrogen metabolism
Organism: Phycisphaera mikurensis (strain NBRC 102666 / KCTC 22515 / FYK2301M01)
12 reactions and 11 genes.
The model assigns no subsystems; reactions are grouped by the KEGG pathway of their KEGG reaction, so a group may be only a fragment of its pathway. Arrows are two-way because the pipeline did not curate directions.

reaction | equation | compartment | EC | gene rule | PMID
MNXR32767_i: L-Glutamate:ammonia ligase (ADP-forming) | H(+) + L-glutamine zwitterion + ADP + phosphate <-> NH4(+) + ATP + L-glutamate | intracellular | 6.3.1.2 | PSMK_05880 or PSMK_13240 or PSMK_17810 or PSMK_03800 | -
MNXR31609_i: L-Glutamate:NADP+ oxidoreductase (transaminating) | H(+) + 2-oxoglutarate + L-glutamine zwitterion + NADPH <-> NADP(+) + 2 L-glutamate | intracellular | 1.4.1.13 | PSMK_26200 or PSMK_26210 or PSMK_12610 or PSMK_22260 | -
MNXR31608_i: L-glutamate:NAD+ oxidoreductase (transaminating) | H(+) + NADH(2-) + 2-oxoglutarate + L-glutamine zwitterion <-> NAD(+) + 2 L-glutamate | intracellular | 1.4.1.14 | PSMK_26200 or PSMK_26210 or PSMK_12610 or PSMK_22260 | -
MNXR32818_i: L-glutamate:NAD+ oxidoreductase (deaminating) | H2O + NAD(+) + L-glutamate <-> H(+) + NADH(2-) + NH4(+) + 2-oxoglutarate | intracellular | 1.4.1.2, 1.4.1.3, 1.4.1.4 | PSMK_12610 or PSMK_26200 or PSMK_26210 | -
MNXR33333_i: L-Glutamate:NADP+ oxidoreductase (deaminating) | H2O + NADP(+) + L-glutamate <-> H(+) + NH4(+) + 2-oxoglutarate + NADPH | intracellular | 1.4.1.13, 1.4.1.2, 1.4.1.3, 1.4.1.4 | PSMK_12610 or PSMK_26200 or PSMK_26210 | -
MNXR2273_i: Formamide amidohydrolase | formamide + H2O <-> NH4(+) + formate | intracellular | 3.5.1.49 | PSMK_27760 | -
MNXR59798_i: Reduced flavodoxin:dinitrogen oxidoreductase (ATP-hydrolysing) | H2O + ATP + 6 a reduced flavodoxin + dinitrogen <-> 2 NH4(+) + 6 an oxidized flavodoxin + ADP + phosphate | intracellular | 1.19.6.1 | PSMK_11650 | -
MNXR56267_i: reduced ferredoxin:dinitrogen oxidoreductase (ATP-hydrolysing) | 8 H(+) + 8 reduced ferredoxin + 16 H2O + 16 ATP + dinitrogen <-> 2 NH4(+) + 8 oxidized ferredoxin + 16 ADP + 16 phosphate + H2 | intracellular | 1.18.6.1 | PSMK_11650 | -
MNXR7602_i: nitrite:ferredoxin oxidoreductase | nitrite + 2 oxidized ferredoxin + H2O <-> 2 reduced ferredoxin + nitrate | intracellular | 1.7.7.2 | PSMK_20350 | -
MNXR10236_i: nitrite:NAD+ oxidoreductase | H(+) + NADH(2-) + nitrate <-> nitrite + H2O + NAD(+) | intracellular | 1.17.3.2, 1.7.1.1, 1.7.1.2 | PSMK_20350 | -
MNXR6576_i: nitrite:NADP+ oxidoreductase | H(+) + nitrate + NADPH <-> nitrite + H2O + NADP(+) | intracellular | 1.7.1.1, 1.7.1.2, 1.7.1.3 | PSMK_20350 | -
MNXR56726_i: nitrite:acceptor oxidoreductase | nitrite + H2O + an oxidized electron acceptor <-> nitrate + AH2 | intracellular | 1.7.99.4 | PSMK_20350 | -

Genes: PSMK_26200, PSMK_26210, PSMK_12610, PSMK_22260, PSMK_05880, PSMK_13240, PSMK_17810, PSMK_03800, PSMK_27760, PSMK_20350, PSMK_11650